combine_halo_meta100_iML1515_gap_fill_with_core_biomass_without_missing_genes (Halo-GEM): Nucleotide Salvage Pathway
Organism: an organism that the file does not name
95 reactions and 58 genes.

reaction | equation | compartment | EC | gene rule | PMID
Nucleoside-diphosphate kinase (ATP:GDP) | ATP + GDP <=> ADP + GTP | cytosol | 2.7.4.6 | g1134 or g2611 | -
Adentylate kinase (GTP) | AMP + GTP <=> ADP + GDP | cytosol | 2.7.4.10, 2.7.4.4 | g1134 | -
Adenylate kinase | AMP + ATP <=> 2 ADP | cytosol | 2.7.4.3 | g1134 | -
Nucleoside-diphosphate kinase (ATP:UDP) | ATP + UDP <=> ADP + UTP | cytosol | 2.7.4.6 | g1134 or g2611 | -
Nucleoside triphosphate pyrophosphorylase (utp) | UTP + H2O => diphosphate + H+ + UMP | cytosol | 3.6.1.8, 3.6.1.9 | g0271 or g0406 | -
5'-nucleotidase (UMP) | UMP + H2O => phosphate + Uridine | cytosol | 3.1.3.5 | g1000 | -
UMP kinase | ATP + UMP <=> ADP + UDP | cytosol | 2.7.4.14, 2.7.4.22, 2.7.4.4 | g2461 or g0037 | -
5'-nucleotidase (UMP) | UMP + H2O => phosphate + Uridine | cytosol | 3.1.3.5 | g2184 | -
Adentylate kinase (ITP) | AMP + ITP <=> ADP + IDP | cytosol | - | g1134 | -
5'-nucleotidase (CMP) | CMP + H2O => cytidine + phosphate | cytosol | 3.1.3.5, 3.1.3.91 | g1000 | -
5'-nucleotidase (AMP) | AMP + H2O => adenosine + phosphate | cytosol | 3.1.3.5 | g2184 | -
Adenosine kinase | adenosine + ATP => ADP + AMP + H+ | cytosol | 2.7.1.20, 2.7.1.74 | g1134 | -
Purine-nucleoside phosphorylase (Adenosine) | adenosine + phosphate <=> adenine + alpha-D-ribose-1-phosphate | cytosol | 2.4.2.1 | g2888 | -
Purine-nucleoside phosphorylase (Deoxyadenosine) | 2'-deoxyadenosine + phosphate <=> adenine + 2-deoxy-alpha-D-ribose 1-phosphate | cytosol | 2.4.2.1 | g2888 | -
Adenine phosphoribosyltransferase | adenine + 5-phospho-alpha-D-ribose 1-diphosphate => AMP + diphosphate | cytosol | 2.4.2.7, 2.4.2.8 | g3668 | -
Thymidine phosphorylase | phosphate + thymidine <=> 2-deoxy-alpha-D-ribose 1-phosphate + thymine | cytosol | 2.4.2.2, 2.4.2.4 | g2890 | -
Deoxyuridine phosphorylase | 2'-deoxyuridine + phosphate <=> 2-deoxy-alpha-D-ribose 1-phosphate + uracil | cytosol | 2.4.2.1, 2.4.2.2, 2.4.2.3, 2.4.2.4 | g2890 or g2888 | -
Purine-nucleoside phosphorylase (Deoxyinosine) | 2'-deoxyinosine + phosphate <=> 2-deoxy-alpha-D-ribose 1-phosphate + hypoxanthine | cytosol | 2.4.2.1, 2.4.2.4 | g2888 | -
Purine-nucleoside phosphorylase (Deoxyguanosine) | 2'-deoxyguanosine + phosphate <=> 2-deoxy-alpha-D-ribose 1-phosphate + guanine | cytosol | 2.4.2.1, 2.4.2.4 | g2888 | -
Guanine phosphoribosyltransferase | guanine + 5-phospho-alpha-D-ribose 1-diphosphate => GMP + diphosphate | cytosol | 2.4.2.22, 2.4.2.7, 2.4.2.8 | g3669 | -
5'-nucleotidase (GMP) | GMP + H2O => guanosine + phosphate | cytosol | 3.1.3.5 | g0621 or g2184 | -
Purine-nucleoside phosphorylase (Guanosine) | guanosine + phosphate <=> guanine + alpha-D-ribose-1-phosphate | cytosol | 2.4.2.1, 2.4.2.15 | g2888 | -
Guanine deaminase | guanine + H+ + H2O => ammonium + xanthine | cytosol | 3.5.4.3 | g2278 or g3712 | -
Xanthine phosphoribosyltransferase | 5-phospho-alpha-D-ribose 1-diphosphate + xanthine => diphosphate + XMP | cytosol | 2.4.2.22, 2.4.2.8 | g3669 | -
5'-nucleotidase (XMP) | H2O + XMP => phosphate + xanthosine | cytosol | 3.1.3.5 | g2184 | -
Xanthine dehydrogenase | NAD+ + H2O + xanthine => NADH + H+ + urate | cytosol | 1.17.1.4 | g2279 and g2280 and g3715 | -
Purine-nucleoside phosphorylase (Inosine) | inosine + phosphate <=> hypoxanthine + alpha-D-ribose-1-phosphate | cytosol | 2.4.2.1, 2.4.2.15 | g2888 | -
Hypoxanthine phosphoribosyltransferase (Hypoxanthine) | hypoxanthine + 5-phospho-alpha-D-ribose 1-diphosphate => IMP + diphosphate | cytosol | 2.4.2.8 | g3669 | -
5'-nucleotidase (IMP) | IMP + H2O => inosine + phosphate | cytosol | 3.1.3.5, 3.1.3.99 | g0621 or g2184 | -
Hypoxanthine dehydrogenase | hypoxanthine + NAD+ + H2O => NADH + H+ + xanthine | cytosol | 1.17.1.4 | g2279 and g2280 and g3715 | -
Guanylate kinase (GMP:ATP) | ATP + GMP <=> ADP + GDP | cytosol | 2.7.4.8 | g1860 | -
Uracil phosphoribosyltransferase | 5-phospho-alpha-D-ribose 1-diphosphate + uracil => diphosphate + UMP | cytosol | 2.4.2.9 | g3671 | -
Dihydrouracil dehydrogenase (NAD) | 5,6-dihydrouracil + NAD+ <=> NADH + H+ + uracil | cytosol | 1.3.1.1 | g1436 and g1437 | -
Adenosine deaminase | adenosine + H+ + H2O => ammonium + inosine | cytosol | 3.5.4.4 | g3710 | -
Pyruvate kinase(2) | phosphoenolpyruvate + H+ + UDP => pyruvate + UTP | cytosol | 2.7.1.40 | g1087 | -
Pyruvate kinase(3) | GDP + phosphoenolpyruvate + H+ => GTP + pyruvate | cytosol | 2.7.1.40 | g1087 | -
Nicotinate-nucleotide adenylyltransferase | ATP + beta-nicotinate D-ribonucleotide + H+ <=> nicotinate adenine dinucleotide + diphosphate | cytosol | 2.7.7.1, 2.7.7.18 | g3558 | -
Nucleoside triphosphate pyrophosphorylase (gtp) | GTP + H2O => GMP + diphosphate + H+ | cytosol | 3.6.1.-, 3.6.1.8, 3.6.1.9 | g0271 | -
Nucleoside triphosphate pyrophosphorylase (atp) | ATP + H2O => AMP + diphosphate + H+ | cytosol | 3.6.1.8, 3.6.1.9 | g0271 or g1056 | -
Nucleoside triphosphate tripolyhydrolase | GTP + H2O => guanosine + triphosphate | cytosol | - | g1971 | -
Gp4G hydrolase | P1,P4-Bis(5'-guanosyl) tetraphosphate + H2O => 2 GDP + 2 H+ | cytosol | - | g0984 | -
Ap5A hydrolase | P1,P5-Bis(5'-adenosyl) pentaphosphate + H2O => ADP + ATP + 2 H+ | cytosol | 3.6.1.61 | g0984 | -
Cytidylate kinase (CMP) | ATP + CMP <=> ADP + CDP | cytosol | 2.7.4.14, 2.7.4.25 | g0037 | -
Nucleoside-diphosphate kinase (ATP:CDP) | ATP + CDP <=> ADP + CTP | cytosol | 2.7.4.6 | g1134 or g2611 | -
Nucleoside triphosphate pyrophosphorylase (ctp) | CTP + H2O => CMP + diphosphate + H+ | cytosol | 3.6.1.65, 3.6.1.8, 3.6.1.9 | g0271 | -
Nucleoside-triphosphatase (CTP) | CTP + H2O => CDP + H+ + phosphate | cytosol | 3.6.1.15, 3.6.1.5 | g0438 | -
Pyruvate kinase(4) | CDP + phosphoenolpyruvate + H+ => CTP + pyruvate | cytosol | 2.7.1.40 | g1087 | -
Ribonucleoside-diphosphate reductase (CDP) (glutaredoxin) | CDP + Glutaredoxin (reduced) => dCDP + H2O + Glutaredoxin (oxidized) | cytosol | - | (g0303 and g0304 and g3923) or (g0303 and g0304 and g3245) | -
Nucleoside-diphosphate kinase (ATP:dCDP) | ATP + dCDP <=> ADP + dCTP | cytosol | 2.7.4.6 | g1134 or g2611 | -
Nucleoside triphosphate pyrophosphorylase (dctp) | dCTP + H2O => dCMP + diphosphate + H+ | cytosol | 3.6.1.12, 3.6.1.65, 3.6.1.9 | g0271 | -
5'-nucleotidase (dCMP) | dCMP + H2O => Deoxycytidine + phosphate | cytosol | 3.1.3.5, 3.1.3.89 | g1000 | -
Cytidylate kinase (dCMP) | ATP + dCMP <=> ADP + dCDP | cytosol | 2.7.4.13, 2.7.4.14, 2.7.4.25 | g0037 | -
5'-nucleotidase (dCMP) | dCMP + H2O => Deoxycytidine + phosphate | cytosol | 3.1.3.5, 3.1.3.89 | g2184 | -
ADPribose diphosphatase | ADP-D-ribose + H2O => AMP + Alpha-D-Ribose 5-phosphate + 2 H+ | cytosol | 3.6.1.13 | g0472 or g0622 | -
Cytosine deaminase | cytosine + H+ + H2O => ammonium + uracil | cytosol | 3.5.4.1 | g1441 | -
Nucleoside-triphosphatase (GTP) (periplasm) | GTP + H2O => GDP + H+ + phosphate | cytosol | 3.6.1.15, 3.6.1.5, 3.6.5.1, 3.6.5.2, 3.6.5.3, 3.6.5.4, 3.6.5.5, 3.6.5.6 | g1028 or g2552 or g0429 or g0438 or g2101 or g0279 or g0282 or g2116 or g2117 or g2603 or g1430 | -
Nucleoside-triphosphatase (ITP) | ITP + H2O => IDP + H+ + phosphate | cytosol | 3.6.1.-, 3.6.1.5 | g0438 | -
5'-nucleotidase (CMP) | CMP + H2O => cytidine + phosphate | cytosol | 3.1.3.5, 3.1.3.91 | g2184 | -
Ribonucleoside-diphosphate reductase (UDP) (glutaredoxin) | UDP + Glutaredoxin (reduced) => dUDP + H2O + Glutaredoxin (oxidized) | cytosol | - | (g0303 and g0304 and g3923) or (g0303 and g0304 and g3245) | -
Nucleoside-diphosphate kinase (ATP:dUDP) | ATP + dUDP <=> ADP + dUTP | cytosol | 2.7.4.6 | g1134 or g2611 | -
DUTP diphosphatase | dUTP + H2O => dUMP + diphosphate + H+ | cytosol | 3.6.1.-, 3.6.1.23, 3.6.1.9 | g2441 | -
5'-nucleotidase (dUMP) | dUMP + H2O => 2'-deoxyuridine + phosphate | cytosol | 3.1.3.5, 3.1.3.89 | g1000 | -
Thymidylate synthase | dUMP + 5-10-Methylenetetrahydrofolate => 7,8-dihydrofolate monoglutamate + dTMP | cytosol | 2.1.1.45 | g0598 | -
5'-nucleotidase (dTMP) | dTMP + H2O => phosphate + thymidine | cytosol | 3.1.3.35, 3.1.3.5, 3.1.3.89 | g1000 | -
DTMP kinase | ATP + dTMP <=> ADP + dTDP | cytosol | 2.7.4.12, 2.7.4.13, 2.7.4.9 | g0316 | -
Nucleoside-diphosphate kinase (ATP:dTDP) | ATP + dTDP <=> ADP + dTTP | cytosol | 2.7.4.6 | g1134 or g2611 | -
Nucleoside triphosphate pyrophosphorylase (dttp) | dTTP + H2O => diphosphate + H+ + dTMP | cytosol | 3.6.1.19, 3.6.1.9 | g0271 or g0406 | -
5'-nucleotidase (dTMP) | dTMP + H2O => phosphate + thymidine | cytosol | 3.1.3.35, 3.1.3.5, 3.1.3.89 | g2184 | -
RE2954 | phosphoenolpyruvate + H+ + dTDP => pyruvate + dTTP | cytosol | - | g1087 | -
5'-nucleotidase (dUMP) | dUMP + H2O => 2'-deoxyuridine + phosphate | cytosol | 3.1.3.5, 3.1.3.89 | g2184 | -
Ribonucleoside-diphosphate reductase (ADP) (glutaredoxin) | ADP + Glutaredoxin (reduced) => dADP + H2O + Glutaredoxin (oxidized) | cytosol | - | (g0303 and g0304 and g3923) or (g0303 and g0304 and g3245) | -
Nucleoside-diphosphate kinase (ATP:dADP) | ATP + dADP <=> ADP + dATP | cytosol | 2.7.4.6 | g1134 or g2611 | -
Nucleoside triphosphate pyrophosphorylase (datp) | dATP + H2O => DAMP + diphosphate + H+ | cytosol | 3.6.1.19, 3.6.1.9 | g0271 | -
Deoxyadenylate kinase | ATP + DAMP <=> ADP + dADP | cytosol | 2.7.4.11, 2.7.4.13, 2.7.4.3 | g1134 | -
5'-nucleotidase (dAMP) | DAMP + H2O => 2'-deoxyadenosine + phosphate | cytosol | 3.1.3.5, 3.1.3.89 | g1000 | -
Deoxyadenosine deaminase | 2'-deoxyadenosine + H+ + H2O => ammonium + 2'-deoxyinosine | cytosol | 3.5.4.4 | g3710 | -
5'-nucleotidase (dAMP) | DAMP + H2O => 2'-deoxyadenosine + phosphate | cytosol | 3.1.3.5, 3.1.3.89 | g2184 | -
Ribonucleoside-diphosphate reductase (GDP) (glutaredoxin) | GDP + Glutaredoxin (reduced) => dGDP + H2O + Glutaredoxin (oxidized) | cytosol | - | (g0303 and g0304 and g3923) or (g0303 and g0304 and g3245) | -
Nucleoside-diphosphate kinase (ATP:dGDP) | ATP + dGDP <=> ADP + dGTP | cytosol | 2.7.4.6 | g1134 or g2611 | -
Nucleoside triphosphate pyrophosphorylase (dgtp) | dGTP + H2O => dGMP + diphosphate + H+ | cytosol | 3.6.1.-, 3.6.1.19, 3.6.1.9 | g0271 | -
5'-nucleotidase (dGMP) | dGMP + H2O => 2'-deoxyguanosine + phosphate | cytosol | 3.1.3.5, 3.1.3.89 | g1000 or g2184 | -
Deoxyguanylate kinase (dGMP:ATP) | ATP + dGMP <=> ADP + dGDP | cytosol | 2.7.4.12, 2.7.4.13, 2.7.4.8 | g1860 | -
Nucleoside triphosphate tripolyhydrolase | dGTP + H2O => 2'-deoxyguanosine + triphosphate | cytosol | 3.1.5.1 | g1971 | -
Nucleoside triphosphate pyrophosphorylase (xtp) | H2O + XTP => diphosphate + H+ + XMP | cytosol | 3.6.1.-, 3.6.1.66 | g1918 | -
Nucleoside triphosphate pyrophosphorylase (ditp) | dITP + H2O => dIMP + diphosphate + H+ | cytosol | 3.6.1.-, 3.6.1.66 | g1918 | -
5'-nucleotidase (dIMP) | dIMP + H2O => 2'-deoxyinosine + phosphate | cytosol | - | g0621 or g1000 | -
5'-nucleotidase (dIMP) (periplasm) | dIMP + H2O => 2'-deoxyinosine + phosphate | cytosol | - | g2184 | -
Nucleoside triphosphate pyrophosphorylase (itp) | ITP + H2O => IMP + diphosphate + H+ | cytosol | 3.6.1.-, 3.6.1.8, 3.6.1.9 | g1918 | -
3',5'-cyclic-nucleotide phosphodiesterase | cyclic-AMP + H2O => AMP + H+ | cytosol | 3.1.4.17, 3.1.4.53 | g1598 or g0470 | -
3',5'-cyclic-nucleotide phosphodiesterase | 3',5'-Cyclic GMP + H2O => GMP + H+ | cytosol | 3.1.4.17, 3.1.4.35 | g1598 | -
Malonic semialdehyde reductase | 3-oxopropanoate + NADPH + H+ => 3-hydroxypropanoate + NADP+ | cytosol | 1.1.1.-, 1.1.1.298 | g0484 or g2857 | -
Diguanylate cyclase | 2 GTP => 2 diphosphate + Cyclic diguanosine monophosphate | cytosol | - | g0931 or g1708 | -
Linear diguanylate phosphodiesterase | 5'-phosphoguanylyl(3'rarr5')guanosine + H2O => 2 GMP + H+ | cytosol | - | g1431 | -
Ap4A synthetase | 2 ATP + H+ => bis(5'-adenosyl) tetraphosphate + diphosphate | cytosol | 2.7.7.- | g2419 | -
Ap4A hydrolase | bis(5'-adenosyl) tetraphosphate + H2O => 2 ADP + 2 H+ | cytosol | 3.6.1.41 | g0984 | -

Genes: g2890, g2888, g3669, g1134, g2611, g0621, g2184, g1000, g1087, g3558, g0271, g0406, g1056, g1971, g0598, g3668, g0984, g0037, g2461, g1860, g2278, g3712, g0316, g3671, g3710, g0472, g0622, g1441, g0438, g1028, g2552, g0429, g2101, g0279, g0282, g2116, g2117, g2603, g1430, g0303, g0304, g3923, g3245, g1918, g2279, g2280, g3715, g2441, g1598, g0470, g0484, g2857, g1436, g1437, g0931, g1708, g1431, g2419